One subsystem of 1217648.3 (emmamglass/ProbioticsAndWomensHealth), a genome-scale metabolic model of Acinetobacter beijerinckii CIP 110307: 3 reactions and 2 genes.
The model file names no subsystems; reactions are grouped by the subsystem or pathway that their identifiers have in BiGG, VMH, KEGG or MetaCyc, so a group may be only a fragment of its pathway.
The model names genes by KEGG entries, such as ads:FPL17_12685. These are probably homologs, not this organism's own genes.

1. rxn07689, EC 2.3.1.16
   (+)-7-Isojasmonic acid CoA + Acetyl-CoA <-> 3-Oxo-OPC4-CoA + CoA  (cytosol)
   Genes: ads:FPL17_12685 or ahl:AHTJS_06180

2. rxn07681, EC 2.3.1.16
   OPC6-CoA + Acetyl-CoA <-> 3-Oxo-OPC8-CoA + CoA  (cytosol)
   Genes: ads:FPL17_12685 or ahl:AHTJS_06180

3. rxn07685, EC 2.3.1.16
   OPC4-CoA + Acetyl-CoA <-> 3-Oxo-OPC6-CoA + CoA  (cytosol)
   Genes: ads:FPL17_12685 or ahl:AHTJS_06180

Genes: ads:FPL17_12685, ahl:AHTJS_06180

Subsystem: alpha-Linolenic acid metabolism